Glycine, serine and threonine metabolism in Bacillus indicus DSM 16189
Subsystem of EMBL GEMs Bacillus indicus DSM 16189, a genome-scale metabolic model of Bacillus indicus DSM 16189. It holds 3 reactions and 5 genes.
The model file names no subsystems; reactions are grouped by the subsystem or pathway that their identifiers have in BiGG, VMH, KEGG or MetaCyc, so a group may be only a fragment of its pathway.

- Betaine aldehyde + H2O + Nicotinamide adenine dinucleotide -> Glycine betaine + 2 H+ + Nicotinamide adenine dinucleotide - reduced in the cytosol. Betaine-aldehyde dehydrogenase (EC 1.2.1.8), encoded by WP_029567129.1 or WP_081414050.1.
- Hydrogen sulfide + L-Serine -> L-Cysteine + H2O in the cytosol. L-cysteine (EC 4.2.1.22), encoded by WP_029566062.1.
- Glycine + H+ + Lipoylprotein -> CO2 + S Aminomethyldihydrolipoylprotein in the cytosol. Glycine-cleavage complex (EC 1.4.4.2), encoded by WP_035207104.1 and WP_035207106.1.